One subsystem of Universal-model-MNXref-all (YunliEricHsieh/IMIC), a genome-scale metabolic model of an organism or community that the file does not name: 9438 reactions (part 17 of 38).
The model file names no subsystems; reactions are grouped by the subsystem or pathway that their identifiers have in BiGG, VMH, KEGG or MetaCyc, so a group may be only a fragment of its pathway.

3825. MNXR135909_e
   octadecenoate [cytosol] ⇌ octadecenoate [extracellular space]

3826. MNXR179241_e
   H(+) [cytosol] + octadecenoate [cytosol] ⇌ H(+) [extracellular space] + octadecenoate [extracellular space]

3827. MNXR135811_e
   octanoyl-CoA [cytosol] + diphosphate [cytosol] + AMP [cytosol] ⇌ ATP [cytosol] + CoA [cytosol] + octanoate [extracellular space]

3828. MNXR191039_e
   H(+) [cytosol] + octanoyl-CoA [cytosol] + diphosphate [cytosol] + AMP [cytosol] ⇌ ATP [cytosol] + CoA [cytosol] + H(+) [extracellular space] + octanoate [extracellular space]

3829. MNXR99126_e
   octanoate [cytosol] ⇌ octanoate [extracellular space]

3830. MNXR135918_e
   phosphatidylethanolamine didodecanoyl [cytosol] + H(+) [extracellular space] + ADP [extracellular space] + phosphate [extracellular space] ⇌ phosphatidylethanolamine didodecanoyl [extracellular space] + ATP [extracellular space] + H2O [extracellular space]

3831. MNXR135919_e
   phosphatidylethanolamine ditetradecanoyl [cytosol] + H(+) [extracellular space] + ADP [extracellular space] + phosphate [extracellular space] ⇌ phosphatidylethanolamine ditetradecanoyl [extracellular space] + ATP [extracellular space] + H2O [extracellular space]

3832. MNXR135920_e
   phosphatidylethanolamine ditetradec-7-enoyl [cytosol] + H(+) [extracellular space] + ADP [extracellular space] + phosphate [extracellular space] ⇌ phosphatidylethanolamine ditetradec-7-enoyl [extracellular space] + ATP [extracellular space] + H2O [extracellular space]

3833. MNXR135921_e
   phosphatidylethanolamine dihexadec-9enoyl [cytosol] + H(+) [extracellular space] + ADP [extracellular space] + phosphate [extracellular space] ⇌ phosphatidylethanolamine dihexadec-9enoyl [extracellular space] + ATP [extracellular space] + H2O [extracellular space]

3834. MNXR135922_e
   phosphatidylethanolamine dioctadec-11-enoyl [cytosol] + H(+) [extracellular space] + ADP [extracellular space] + phosphate [extracellular space] ⇌ phosphatidylethanolamine dioctadec-11-enoyl [extracellular space] + ATP [extracellular space] + H2O [extracellular space]

3835. MNXR135925_e
   Phosphatidylglycerol didodecanoyl [cytosol] + H(+) [extracellular space] + ADP [extracellular space] + phosphate [extracellular space] ⇌ Phosphatidylglycerol didodecanoyl [extracellular space] + ATP [extracellular space] + H2O [extracellular space]

3836. MNXR135926_e
   Phosphatidylglycerol ditetradecanoyl [cytosol] + H(+) [extracellular space] + ADP [extracellular space] + phosphate [extracellular space] ⇌ Phosphatidylglycerol ditetradecanoyl [extracellular space] + ATP [extracellular space] + H2O [extracellular space]

3837. MNXR135927_e
   Phosphatidylglycerol ditetradec-7-enoyl [cytosol] + H(+) [extracellular space] + ADP [extracellular space] + phosphate [extracellular space] ⇌ Phosphatidylglycerol ditetradec-7-enoyl [extracellular space] + ATP [extracellular space] + H2O [extracellular space]

3838. MNXR135928_e
   Phosphatidylglycerol dioctadec-11-enoyl [cytosol] + H(+) [extracellular space] + ADP [extracellular space] + phosphate [extracellular space] ⇌ Phosphatidylglycerol dioctadec-11-enoyl [extracellular space] + ATP [extracellular space] + H2O [extracellular space]

3839. MNXR136113_e
   octadecynoic acid [cytosol] ⇌ octadecynoic acid [extracellular space]

3840. MNXR136114_e
   Phosphatidate, yeast-specific [cytosol] ⇌ Phosphatidate, yeast-specific [extracellular space]

3841. MNXR136117_e
   Octadecynoyl-ACP [cytosol] ⇌ Octadecynoyl-ACP [extracellular space]

3842. MNXR136118_e
   Oleoyl-[acyl-carrier protein] [cytosol] ⇌ Oleoyl-[acyl-carrier protein] [extracellular space]

3843. MNXR136119_e
   Octadecanoyl-ACP [cytosol] ⇌ Octadecanoyl-ACP [extracellular space]

3844. MNXR136120_e
   Hexadecenoyl-ACP [cytosol] ⇌ Hexadecenoyl-ACP [extracellular space]

3845. MNXR136121_e
   O-(S-hexadecanoylpantetheine-4'-phosphoryl)-L-serine residue [cytosol] ⇌ O-(S-hexadecanoylpantetheine-4'-phosphoryl)-L-serine residue [extracellular space]

3846. MNXR136122_e
   (Z)-tetradec-7-enoyl-[acyl-carrier protein] [cytosol] ⇌ (Z)-tetradec-7-enoyl-[acyl-carrier protein] [extracellular space]

3847. MNXR136124_e
   Dodecanoyl-ACP [cytosol] ⇌ Dodecanoyl-ACP [extracellular space]

3848. MNXR136126_e
   3-Octaprenyl-4-hydroxybenzoate (5 repeating units) [cytosol] ⇌ 3-Octaprenyl-4-hydroxybenzoate (5 repeating units) [extracellular space]

3849. MNXR136127_e
   phosphatidyl-1D-myo-4-inositol, yeast specific [cytosol] ⇌ phosphatidyl-1D-myo-4-inositol, yeast specific [extracellular space]

3850. MNXR136129_e
   H(+) [cytosol] + ADP [cytosol] + phosphate [cytosol] + Octadecynoyl-CoA [cytosol] ⇌ ATP [cytosol] + H2O [cytosol] + Octadecynoyl-CoA [extracellular space]

3851. MNXR136130_e
   H(+) [cytosol] + (9Z)-octadecenoyl-CoA [cytosol] + ADP [cytosol] + phosphate [cytosol] ⇌ ATP [cytosol] + H2O [cytosol] + (9Z)-octadecenoyl-CoA [extracellular space]

3852. MNXR142647_e
   8 FADH2 [cytosol] + 8 (9Z)-octadecenoyl-CoA [extracellular space] ⇌ 8 FAD [cytosol] + 9 R group 3 Coenzyme A homo sapiens [extracellular space]

3853. MNXR142649_e
   8 FADH2 [cytosol] + 8 Vaccenyl coenzyme A [extracellular space] ⇌ 8 FAD [cytosol] + 9 R group 3 Coenzyme A homo sapiens [extracellular space]

3854. MNXR142651_e
   16 FADH2 [cytosol] + 8 (9Z,12Z)-octadecadienoyl-CoA [extracellular space] ⇌ 16 FAD [cytosol] + 9 R group 3 Coenzyme A homo sapiens [extracellular space]

3855. MNXR142648_e
   8 FADH2 [cytosol] + CoA [cytosol] + 8 (9Z)-octadecenoyl-CoA [extracellular space] ⇌ 8 FAD [cytosol] + 9 R group 3 Coenzyme A [extracellular space]

3856. MNXR142650_e
   8 FADH2 [cytosol] + CoA [cytosol] + 8 Vaccenyl coenzyme A [extracellular space] ⇌ 8 FAD [cytosol] + 9 R group 3 Coenzyme A [extracellular space]

3857. MNXR142652_e
   16 FADH2 [cytosol] + CoA [cytosol] + 8 (9Z,12Z)-octadecadienoyl-CoA [extracellular space] ⇌ 16 FAD [cytosol] + 9 R group 3 Coenzyme A [extracellular space]

3858. MNXR188569_e
   (9Z)-octadecenoyl-CoA [cytosol] ⇌ (9Z)-octadecenoyl-CoA [extracellular space]

3859. MNXR136131_e
   H(+) [cytosol] + ADP [cytosol] + hexadecenoyl-CoA [cytosol] + phosphate [cytosol] ⇌ ATP [cytosol] + H2O [cytosol] + hexadecenoyl-CoA [extracellular space]

3860. MNXR136132_e
   H(+) [cytosol] + ADP [cytosol] + tetradecenoyl-CoA [cytosol] + phosphate [cytosol] ⇌ ATP [cytosol] + H2O [cytosol] + tetradecenoyl-CoA [extracellular space]

3861. MNXR136345_e
   D-cystathionine [cytosol] ⇌ D-cystathionine [extracellular space]

3862. MNXR136369_e
   H(+) [cytosol] + monomethylamine [cytosol] ⇌ H(+) [extracellular space] + monomethylamine [extracellular space]

3863. MNXR136467_e
   8 H(+) [cytosol] + 2 cytochrome-C-ox [extracellular space] + 2 H2O [extracellular space] ⇌ 8 H(+) [extracellular space] + 2 cytochrome-C-red [extracellular space] + O2 [extracellular space]

3864. MNXR137923_e
   4 H(+) [cytosol] + 4 cytochrome-C-ox [extracellular space] + 2 H2O [extracellular space] ⇌ 4 H(+) [extracellular space] + 4 cytochrome-C-red [extracellular space] + O2 [extracellular space]

3865. MNXR136479_e
   H(+) [cytosol] + beta-D-galacturonate [cytosol] ⇌ H(+) [extracellular space] + beta-D-galacturonate [extracellular space]

3866. MNXR144940_e
   beta-D-galacturonate [cytosol] ⇌ beta-D-galacturonate [extracellular space]

3867. MNXR136500_e
   Lic-EIIBC [cytosol] + lichenan 6-phoshate [cytosol] ⇌ Lic-EIIBC-phosphate [cytosol] + Lichenin [extracellular space]

3868. MNXR136506_e
   H(+) [cytosol] + ADP [cytosol] + Maltodextrin [cytosol] + phosphate [cytosol] ⇌ ATP [cytosol] + H2O [cytosol] + Maltodextrin [extracellular space]

3869. MNXR136533_e
   H(+) [cytosol] + D-ribose [cytosol] + ADP [cytosol] + phosphate [cytosol] ⇌ ATP [cytosol] + H2O [cytosol] + beta-D-ribopyranose [extracellular space]

3870. MNXR136583_e
   H(+) [cytosol] + D-ribose [cytosol] ⇌ H(+) [extracellular space] + beta-D-ribopyranose [extracellular space]

3871. MNXR174758_e
   H(+) [cytosol] + ADP [cytosol] + beta-D-ribopyranose [cytosol] + phosphate [cytosol] ⇌ ATP [cytosol] + H2O [cytosol] + beta-D-ribopyranose [extracellular space]

3872. MNXR178674_e
   beta-D-ribopyranose [cytosol] ⇌ beta-D-ribopyranose [extracellular space]

3873. MNXR178911_e
   H(+) [cytosol] + beta-D-ribopyranose [cytosol] ⇌ H(+) [extracellular space] + beta-D-ribopyranose [extracellular space]

3874. MNXR136538_e
   H(+) [cytosol] + ADP [cytosol] + phosphate [cytosol] + sulfonate [cytosol] ⇌ ATP [cytosol] + H2O [cytosol] + sulfonate [extracellular space]

3875. MNXR136570_e
   H(+) [cytosol] + TPEP [cytosol] + ADP [cytosol] + phosphate [cytosol] ⇌ ATP [cytosol] + H2O [cytosol] + TPEP [extracellular space]

3876. MNXR136571_e
   H(+) [cytosol] + TPEP [cytosol] ⇌ H(+) [extracellular space] + TPEP [extracellular space]

3877. MNXR136581_e
   H(+) [cytosol] + diphosphate [cytosol] ⇌ H(+) [extracellular space] + diphosphate [extracellular space]

3878. MNXR136587_e
   H(+) [cytosol] + GLNT [cytosol] ⇌ H(+) [extracellular space] + GLNT [extracellular space]

3879. MNXR136616_e
   myristic [cytosol] ⇌ tetradecanoate [extracellular space]

3880. MNXR104971_e
   H(+) [cytosol] + tetradecanoate [cytosol] ⇌ H(+) [extracellular space] + tetradecanoate [extracellular space]

3881. MNXR105500_e
   H(+) [cytosol] + ADP [cytosol] + phosphate [cytosol] + tetradecanoate [extracellular space] ⇌ ATP [cytosol] + tetradecanoate [cytosol] + H2O [cytosol]

3882. MNXR99092_e
   tetradecanoate [cytosol] ⇌ tetradecanoate [extracellular space]

3883. MNXR188940_e
   diphosphate [cytosol] + tetradecanoyl-CoA [cytosol] + AMP [cytosol] ⇌ ATP [cytosol] + CoA [cytosol] + tetradecanoate [extracellular space]

3884. MNXR191006_e
   H(+) [cytosol] + diphosphate [cytosol] + tetradecanoyl-CoA [cytosol] + AMP [cytosol] ⇌ ATP [cytosol] + CoA [cytosol] + H(+) [extracellular space] + tetradecanoate [extracellular space]

3885. MNXR136619_e
   (2R)-2-hydroxy-3-(4-hydroxyphenyl)propanoate [cytosol] ⇌ (2R)-2-hydroxy-3-(4-hydroxyphenyl)propanoate [extracellular space]

3886. MNXR153900_e
   H(+) [cytosol] + (2R)-2-hydroxy-3-(4-hydroxyphenyl)propanoate [cytosol] ⇌ H(+) [extracellular space] + (2R)-2-hydroxy-3-(4-hydroxyphenyl)propanoate [extracellular space]

3887. MNXR136620_e
   I3A [cytosol] ⇌ I3A [extracellular space]

3888. MNXR136621_e
   I3CA [cytosol] ⇌ I3CA [extracellular space]

3889. MNXR136622_e
   I3L [cytosol] ⇌ I3L [extracellular space]

3890. MNXR136623_e
   3-methylsulfanylpropanal [cytosol] ⇌ 3-methylsulfanylpropanal [extracellular space]

3891. MNXR136625_e
   (R)-3-phenyllactate [cytosol] ⇌ (R)-3-phenyllactate [extracellular space]

3892. MNXR136626_e
   H(+) [cytosol] + PYRO [cytosol] ⇌ H(+) [extracellular space] + PYRO [extracellular space]

3893. MNXR136667_e
   2 H(+) [cytosol] + diphosphate [cytosol] ⇌ 2 H(+) [extracellular space] + diphosphate [extracellular space]

3894. MNXR136668_e
   H(+) [cytosol] + N-acetyl-alpha-D-galactosamine [cytosol] ⇌ H(+) [extracellular space] + N-acetyl-alpha-D-galactosamine [extracellular space]

3895. MNXR152751_e
   N-acetyl-alpha-D-galactosamine [cytosol] ⇌ N-acetyl-alpha-D-galactosamine [extracellular space]

3896. MNXR174741_e
   H(+) [cytosol] + N-acetyl-alpha-D-galactosamine [cytosol] + ADP [cytosol] + phosphate [cytosol] ⇌ ATP [cytosol] + H2O [cytosol] + N-acetyl-alpha-D-galactosamine [extracellular space]

3897. MNXR136669_e
   H(+) [cytosol] + Beta Methylglucoside [cytosol] ⇌ H(+) [extracellular space] + Beta Methylglucoside [extracellular space]

3898. MNXR143029_e
   Beta Methylglucoside [cytosol] ⇌ Beta Methylglucoside [extracellular space]

3899. MNXR136670_e
   2 H(+) [cytosol] + (2R,3S)-tartrate [cytosol] ⇌ 2 H(+) [extracellular space] + (2R,3S)-tartrate [extracellular space]

3900. MNXR136671_e
   H(+) [cytosol] + L-gulono-1,4-lactone [cytosol] ⇌ H(+) [extracellular space] + L-gulono-1,4-lactone [extracellular space]

3901. MNXR191117_e
   L-gulono-1,4-lactone [cytosol] ⇌ L-gulono-1,4-lactone [extracellular space]

3902. MNXR136672_e
   H(+) [cytosol] + 2',3'-cyclophospho-AMP [cytosol] ⇌ H(+) [extracellular space] + 2',3'-cyclophospho-AMP [extracellular space]

3903. MNXR94718_e
   2',3'-cyclophospho-AMP [cytosol] ⇌ 2',3'-cyclophospho-AMP [extracellular space]

3904. MNXR136673_e
   H(+) [cytosol] + 2',3'-cyclophospho-CMP [cytosol] ⇌ H(+) [extracellular space] + 2',3'-cyclophospho-CMP [extracellular space]

3905. MNXR94720_e
   2',3'-cyclophospho-CMP [cytosol] ⇌ 2',3'-cyclophospho-CMP [extracellular space]

3906. MNXR136674_e
   H(+) [cytosol] + 2',3'-cyclophospho-UMP [cytosol] ⇌ H(+) [extracellular space] + 2',3'-cyclophospho-UMP [extracellular space]

3907. MNXR94726_e
   2',3'-cyclophospho-UMP [cytosol] ⇌ 2',3'-cyclophospho-UMP [extracellular space]

3908. MNXR136675_e
   H(+) [cytosol] + uridine 2'-phosphate [cytosol] ⇌ H(+) [extracellular space] + uridine 2'-phosphate [extracellular space]

3909. MNXR136677_e
   2 H(+) [cytosol] + carglumic acid [cytosol] ⇌ 2 H(+) [extracellular space] + carglumic acid [extracellular space]

3910. MNXR136948_e
   H(+) [cytosol] + 3-dehydroshikimate [cytosol] ⇌ H(+) [extracellular space] + 3-dehydroshikimate [extracellular space]

3911. MNXR136967_e
   H(+) [cytosol] + (E)-caffeate [cytosol] ⇌ H(+) [extracellular space] + (E)-caffeate [extracellular space]

3912. MNXR147952_e
   H(+) [cytosol] + (E)-caffeate [extracellular space] + L-quinate [extracellular space] ⇌ H(+) [extracellular space] + chlorogenate [extracellular space] + H2O [extracellular space]

3913. MNXR136968_e
   chlorogenate [cytosol] ⇌ chlorogenate [extracellular space]

3914. MNXR94832_e
   (E)-caffeate [cytosol] ⇌ (E)-caffeate [extracellular space]

3915. MNXR136972_e
   octane [cytosol] ⇌ octane [extracellular space]

3916. MNXR136975_e
   4-guanidinobutanoate [cytosol] ⇌ 4-guanidinobutanoate [extracellular space]

3917. MNXR136976_e
   benzyl acetate [cytosol] ⇌ benzyl acetate [extracellular space]

3918. MNXR136977_e
   Ethyl salicylate [cytosol] ⇌ Ethyl salicylate [extracellular space]

3919. MNXR136978_e
   acetylsalicylate [cytosol] ⇌ acetylsalicylate [extracellular space]

3920. MNXR136979_e
   4-hydroxybenzylacetate [cytosol] ⇌ 4-hydroxybenzylacetate [extracellular space]

3921. MNXR136980_e
   3-(3,4-dihydroxyphenyl)propanoate [cytosol] ⇌ 3-(3,4-dihydroxyphenyl)propanoate [extracellular space]

3922. MNXR137044_e
   2 H(+) [cytosol] + carbamoyl phosphate [cytosol] ⇌ 2 H(+) [extracellular space] + carbamoyl phosphate [extracellular space]

3923. MNXR96487_e
   diphosphate [cytosol] + carbamoyl phosphate [cytosol] + phosphate [cytosol] ⇌ diphosphate [extracellular space] + carbamoyl phosphate [extracellular space] + phosphate [extracellular space]

3924. MNXR96488_e
   carbamoyl phosphate [cytosol] ⇌ carbamoyl phosphate [extracellular space]

3925. MNXR137045_e
   H(+) [cytosol] + D-allopyranose [cytosol] ⇌ H(+) [extracellular space] + D-allopyranose [extracellular space]

3926. MNXR152956_e
   H(+) [cytosol] + ADP [cytosol] + D-allopyranose [cytosol] + phosphate [cytosol] ⇌ ATP [cytosol] + H2O [cytosol] + D-allopyranose [extracellular space]

3927. MNXR152958_e
   D-allopyranose [cytosol] ⇌ D-allopyranose [extracellular space]

3928. MNXR137046_e
   H(+) [cytosol] + D-threonine [cytosol] ⇌ H(+) [extracellular space] + D-threonine [extracellular space]

3929. MNXR137047_e
   H(+) [cytosol] + Ala L glu L [cytosol] ⇌ H(+) [extracellular space] + Ala L glu L [extracellular space]

3930. MNXR142922_e
   Ala L glu L [cytosol] ⇌ Ala L glu L [extracellular space]

3931. MNXR97474_e
   H(+) [cytosol] + ADP [cytosol] + Ala L glu L [cytosol] + phosphate [cytosol] ⇌ ATP [cytosol] + H2O [cytosol] + Ala L glu L [extracellular space]

3932. MNXR137049_e
   H(+) [cytosol] + butan-2-one [cytosol] ⇌ H(+) [extracellular space] + butan-2-one [extracellular space]

3933. MNXR137052_e
   H(+) [cytosol] + N-acetyl-L-cysteine [cytosol] ⇌ H(+) [extracellular space] + N-acetyl-L-cysteine [extracellular space]

3934. MNXR156430_e
   N-acetyl-L-cysteine [cytosol] ⇌ N-acetyl-L-cysteine [extracellular space]

3935. MNXR137057_e
   H(+) [cytosol] + L-djenkolic acid [cytosol] ⇌ H(+) [extracellular space] + L-djenkolic acid [extracellular space]

3936. MNXR142950_e
   L-djenkolic acid [cytosol] ⇌ L-djenkolic acid [extracellular space]

3937. MNXR97483_e
   H(+) [cytosol] + L-djenkolic acid [cytosol] + ADP [cytosol] + phosphate [cytosol] ⇌ ATP [cytosol] + H2O [cytosol] + L-djenkolic acid [extracellular space]

3938. MNXR137059_e
   H(+) [cytosol] + (E,E)-sorbate [cytosol] ⇌ H(+) [extracellular space] + (E,E)-sorbate [extracellular space]

3939. MNXR137061_e
   H(+) [cytosol] + Tween 80 [cytosol] ⇌ H(+) [extracellular space] + Tween 80 [extracellular space]

3940. MNXR137063_e
   H(+) [cytosol] + L-ethionine [cytosol] ⇌ H(+) [extracellular space] + L-ethionine [extracellular space]

3941. MNXR137064_e
   H(+) [cytosol] + Gly asn L [cytosol] ⇌ H(+) [extracellular space] + Gly asn L [extracellular space]

3942. MNXR142986_e
   Gly asn L [cytosol] ⇌ Gly asn L [extracellular space]

3943. MNXR97479_e
   H(+) [cytosol] + ADP [cytosol] + Gly asn L [cytosol] + phosphate [cytosol] ⇌ ATP [cytosol] + H2O [cytosol] + Gly asn L [extracellular space]

3944. MNXR137066_e
   H(+) [cytosol] + Met L ala L [cytosol] ⇌ H(+) [extracellular space] + Met L ala L [extracellular space]

3945. MNXR143031_e
   Met L ala L [cytosol] ⇌ Met L ala L [extracellular space]

3946. MNXR97470_e
   H(+) [cytosol] + ADP [cytosol] + Met L ala L [cytosol] + phosphate [cytosol] ⇌ ATP [cytosol] + H2O [cytosol] + Met L ala L [extracellular space]

3947. MNXR137067_e
   3 H(+) [cytosol] + 3-oxalomalate [cytosol] ⇌ 3 H(+) [extracellular space] + 3-oxalomalate [extracellular space]

3948. MNXR137068_e
   H(+) [cytosol] + Lactitol dihydrate [cytosol] ⇌ H(+) [extracellular space] + Lactitol dihydrate [extracellular space]

3949. MNXR137069_e
   H(+) [cytosol] + 2',3'-cyclophospho-GMP [cytosol] ⇌ H(+) [extracellular space] + 2',3'-cyclophospho-GMP [extracellular space]

3950. MNXR152591_e
   2',3'-cyclophospho-GMP [cytosol] ⇌ 2',3'-cyclophospho-GMP [extracellular space]

3951. MNXR137071_e
   H(+) [cytosol] + 2-oxopentanoate [cytosol] ⇌ H(+) [extracellular space] + 2-oxopentanoate [extracellular space]

3952. MNXR137072_e
   H(+) [cytosol] + glycyl-L-methionine [cytosol] ⇌ H(+) [extracellular space] + glycyl-L-methionine [extracellular space]

3953. MNXR142990_e
   glycyl-L-methionine [cytosol] ⇌ glycyl-L-methionine [extracellular space]

3954. MNXR97469_e
   H(+) [cytosol] + ADP [cytosol] + glycyl-L-methionine [cytosol] + phosphate [cytosol] ⇌ ATP [cytosol] + H2O [cytosol] + glycyl-L-methionine [extracellular space]

3955. MNXR137073_e
   H(+) [cytosol] + dihydroxyacetone [cytosol] ⇌ H(+) [extracellular space] + dihydroxyacetone [extracellular space]

3956. MNXR97367_e
   dihydroxyacetone [cytosol] ⇌ dihydroxyacetone [extracellular space]

3957. MNXR137074_e
   H(+) [cytosol] + glycyl-L-glutamine [cytosol] ⇌ H(+) [extracellular space] + glycyl-L-glutamine [extracellular space]

3958. MNXR142988_e
   glycyl-L-glutamine [cytosol] ⇌ glycyl-L-glutamine [extracellular space]

3959. MNXR97480_e
   H(+) [cytosol] + ADP [cytosol] + glycyl-L-glutamine [cytosol] + phosphate [cytosol] ⇌ ATP [cytosol] + H2O [cytosol] + glycyl-L-glutamine [extracellular space]

3960. MNXR137076_e
   2 H(+) [cytosol] + (3S)-citramalate [cytosol] ⇌ 2 H(+) [extracellular space] + (3S)-citramalate [extracellular space]

3961. MNXR137077_e
   2 H(+) [cytosol] + L-alanyl-L-leucine [cytosol] ⇌ 2 H(+) [extracellular space] + L-alanyl-L-leucine [extracellular space]

3962. MNXR142924_e
   L-alanyl-L-leucine [cytosol] ⇌ L-alanyl-L-leucine [extracellular space]

3963. MNXR153367_e
   H(+) [cytosol] + ADP [cytosol] + L-alanyl-L-leucine [cytosol] + phosphate [cytosol] ⇌ ATP [cytosol] + H2O [cytosol] + L-alanyl-L-leucine [extracellular space]

3964. MNXR137078_e
   H(+) [cytosol] + butane-1-sulfonate [cytosol] ⇌ H(+) [extracellular space] + butane-1-sulfonate [extracellular space]

3965. MNXR153116_e
   H(+) [cytosol] + ADP [cytosol] + butane-1-sulfonate [cytosol] + phosphate [cytosol] ⇌ ATP [cytosol] + H2O [cytosol] + butane-1-sulfonate [extracellular space]

3966. MNXR153118_e
   butane-1-sulfonate [cytosol] ⇌ butane-1-sulfonate [extracellular space]

3967. MNXR137080_e
   H(+) [cytosol] + 3-hydroxy-2-methylpropanoate [cytosol] ⇌ H(+) [extracellular space] + 3-hydroxy-2-methylpropanoate [extracellular space]

3968. MNXR180277_e
   3-hydroxy-2-methylpropanoate [cytosol] ⇌ 3-hydroxy-2-methylpropanoate [extracellular space]

3969. MNXR137081_e
   2 H(+) [cytosol] + itaconate [cytosol] ⇌ 2 H(+) [extracellular space] + itaconate [extracellular space]

3970. MNXR156866_e
   itaconate [cytosol] ⇌ itaconate [extracellular space]

3971. MNXR137082_e
   H(+) [cytosol] + acetamide [cytosol] ⇌ H(+) [extracellular space] + acetamide [extracellular space]

3972. MNXR95496_e
   acetamide [cytosol] ⇌ acetamide [extracellular space]

3973. MNXR137083_e
   H(+) [cytosol] + biuret [cytosol] ⇌ H(+) [extracellular space] + biuret [extracellular space]

3974. MNXR137085_e
   H(+) [cytosol] + 5-aminopentanoate [cytosol] ⇌ H(+) [extracellular space] + 5-aminopentanoate [extracellular space]

3975. MNXR154054_e
   H(+) [cytosol] + ADP [cytosol] + 5-aminopentanoate [cytosol] + phosphate [cytosol] ⇌ ATP [cytosol] + H2O [cytosol] + 5-aminopentanoate [extracellular space]

3976. MNXR156391_e
   5-aminopentanoate [cytosol] ⇌ 5-aminopentanoate [extracellular space]

3977. MNXR137087_e
   2 H(+) [cytosol] + L-alanyl-L-glutamine [cytosol] ⇌ 2 H(+) [extracellular space] + L-alanyl-L-glutamine [extracellular space]

3978. MNXR142921_e
   L-alanyl-L-glutamine [cytosol] ⇌ L-alanyl-L-glutamine [extracellular space]

3979. MNXR97473_e
   H(+) [cytosol] + ADP [cytosol] + L-alanyl-L-glutamine [cytosol] + phosphate [cytosol] ⇌ ATP [cytosol] + H2O [cytosol] + L-alanyl-L-glutamine [extracellular space]

3980. MNXR137089_e
   H(+) [cytosol] + N(alpha)-acetyl-L-methionine [cytosol] ⇌ H(+) [extracellular space] + N(alpha)-acetyl-L-methionine [extracellular space]

3981. MNXR154939_e
   N(alpha)-acetyl-L-methionine [cytosol] ⇌ N(alpha)-acetyl-L-methionine [extracellular space]

3982. MNXR137090_e
   2 H(+) [cytosol] + 2-methylmaleate [cytosol] ⇌ 2 H(+) [extracellular space] + 2-methylmaleate [extracellular space]

3983. MNXR137091_e
   H(+) [cytosol] + 6-aminohexanoate [cytosol] ⇌ H(+) [extracellular space] + 6-aminohexanoate [extracellular space]

3984. MNXR137092_e
   H(+) [cytosol] + D-glucose 6-phosphate [cytosol] ⇌ H(+) [extracellular space] + D-glucose 6-phosphate [extracellular space]

3985. MNXR191980_e
   D-glucose 6-phosphate [cytosol] + 2 phosphate [extracellular space] ⇌ 2 phosphate [cytosol] + D-glucose 6-phosphate [extracellular space]

3986. MNXR191982_e
   D-glucose 6-phosphate [cytosol] ⇌ D-glucose 6-phosphate [extracellular space]

3987. MNXR192585_e
   D-glucose 6-phosphate [cytosol] + phosphate [extracellular space] ⇌ phosphate [cytosol] + D-glucose 6-phosphate [extracellular space]

3988. MNXR137093_e
   H(+) [cytosol] + Gly pro L [cytosol] ⇌ H(+) [extracellular space] + Gly pro L [extracellular space]

3989. MNXR142991_e
   Gly pro L [cytosol] ⇌ Gly pro L [extracellular space]

3990. MNXR97472_e
   H(+) [cytosol] + ADP [cytosol] + Gly pro L [cytosol] + phosphate [cytosol] ⇌ ATP [cytosol] + H2O [cytosol] + Gly pro L [extracellular space]

3991. MNXR137094_e
   H(+) [cytosol] + (R)-lipoamide [cytosol] ⇌ H(+) [extracellular space] + (R)-lipoamide [extracellular space]

3992. MNXR156884_e
   (R)-lipoamide [cytosol] ⇌ (R)-lipoamide [extracellular space]

3993. MNXR137095_e
   H(+) [cytosol] + 4-O-phospho-L-tyrosine [cytosol] ⇌ H(+) [extracellular space] + 4-O-phospho-L-tyrosine [extracellular space]

3994. MNXR146614_e
   4-O-phospho-L-tyrosine [cytosol] ⇌ 4-O-phospho-L-tyrosine [extracellular space]

3995. MNXR137096_e
   H(+) [cytosol] + Mannan [cytosol] ⇌ H(+) [extracellular space] + Mannan [extracellular space]

3996. MNXR145535_e
   Mannan [cytosol] ⇌ Mannan [extracellular space]

3997. MNXR137097_e
   H(+) [cytosol] + alpha-D-glucose 1-phosphate [cytosol] ⇌ H(+) [extracellular space] + alpha-D-glucose 1-phosphate [extracellular space]

3998. MNXR153684_e
   alpha-D-glucose 1-phosphate [cytosol] + 2 phosphate [extracellular space] ⇌ 2 phosphate [cytosol] + alpha-D-glucose 1-phosphate [extracellular space]

3999. MNXR180601_e
   alpha-D-glucose 1-phosphate [cytosol] + phosphate [extracellular space] ⇌ phosphate [cytosol] + alpha-D-glucose 1-phosphate [extracellular space]

4000. MNXR192662_e
   alpha-D-glucose 1-phosphate [cytosol] ⇌ alpha-D-glucose 1-phosphate [extracellular space]

4001. MNXR137099_e
   H(+) [cytosol] + 4-aminobenzenesulfonate [cytosol] ⇌ H(+) [extracellular space] + 4-aminobenzenesulfonate [extracellular space]

4002. MNXR137100_e
   H(+) [cytosol] + (2R)-1-(4-hydroxyphenyl)-2-aminoethanol [extracellular space] ⇌ (2R)-1-(4-hydroxyphenyl)-2-aminoethanol [cytosol] + H(+) [extracellular space]

4003. MNXR137101_e
   H(+) [cytosol] + D-mannitol [cytosol] ⇌ H(+) [extracellular space] + D-mannitol [extracellular space]

4004. MNXR137768_e
   H(+) [cytosol] + D-mannitol [cytosol] + ADP [cytosol] + phosphate [cytosol] ⇌ ATP [cytosol] + H2O [cytosol] + D-mannitol [extracellular space]

4005. MNXR145661_e
   D-mannitol [cytosol] ⇌ D-mannitol [extracellular space]

4006. MNXR137106_e
   H(+) [cytosol] + Laminarin [cytosol] ⇌ H(+) [extracellular space] + Laminarin [extracellular space]

4007. MNXR137108_e
   H(+) [cytosol] + Tween 20 [cytosol] ⇌ H(+) [extracellular space] + Tween 20 [extracellular space]

4008. MNXR137112_e
   H(+) [cytosol] + Gly glu L [cytosol] ⇌ H(+) [extracellular space] + Gly glu L [extracellular space]

4009. MNXR142989_e
   Gly glu L [cytosol] ⇌ Gly glu L [extracellular space]

4010. MNXR97468_e
   H(+) [cytosol] + ADP [cytosol] + Gly glu L [cytosol] + phosphate [cytosol] ⇌ ATP [cytosol] + H2O [cytosol] + Gly glu L [extracellular space]

4011. MNXR137113_e
   H(+) [cytosol] + L-methionine S-oxide [cytosol] ⇌ H(+) [extracellular space] + L-methionine S-oxide [extracellular space]

4012. MNXR145587_e
   L-methionine S-oxide [cytosol] ⇌ L-methionine S-oxide [extracellular space]

4013. MNXR189550_e
   H(+) [cytosol] + L-methionine S-oxide [cytosol] + ADP [cytosol] + phosphate [cytosol] ⇌ ATP [cytosol] + H2O [cytosol] + L-methionine S-oxide [extracellular space]

4014. MNXR137114_e
   H(+) [cytosol] + trans-urocanate [cytosol] ⇌ H(+) [extracellular space] + trans-urocanate [extracellular space]

4015. MNXR137116_e
   H(+) [cytosol] + 2-methylpropan-1-amine [extracellular space] ⇌ 2-methylpropan-1-amine [cytosol] + H(+) [extracellular space]

4016. MNXR137118_e
   H(+) [cytosol] + thiourea [cytosol] ⇌ H(+) [extracellular space] + thiourea [extracellular space]

4017. MNXR137120_e
   H(+) [cytosol] + Chondroitin [cytosol] ⇌ H(+) [extracellular space] + Chondroitin [extracellular space]

4018. MNXR137121_e
   2 H(+) [cytosol] + N-acetyl-L-glutamate [cytosol] ⇌ 2 H(+) [extracellular space] + N-acetyl-L-glutamate [extracellular space]

4019. MNXR154195_e
   N-acetyl-L-glutamate [cytosol] ⇌ N-acetyl-L-glutamate [extracellular space]

4020. MNXR137122_e
   H(+) [cytosol] + Chondroitin 6-sulfate [cytosol] ⇌ H(+) [extracellular space] + Chondroitin 6-sulfate [extracellular space]

4021. MNXR137124_e
   H(+) [cytosol] + Ala L Thr L [cytosol] ⇌ H(+) [extracellular space] + Ala L Thr L [extracellular space]

4022. MNXR142919_e
   Ala L Thr L [cytosol] ⇌ Ala L Thr L [extracellular space]

4023. MNXR97478_e
   H(+) [cytosol] + ADP [cytosol] + Ala L Thr L [cytosol] + phosphate [cytosol] ⇌ ATP [cytosol] + H2O [cytosol] + Ala L Thr L [extracellular space]

4024. MNXR137125_e
   H(+) [cytosol] + alpha-D-glucosamine 6-phosphate [cytosol] ⇌ H(+) [extracellular space] + alpha-D-glucosamine 6-phosphate [extracellular space]

4025. MNXR188089_e
   alpha-D-glucosamine 6-phosphate [cytosol] ⇌ alpha-D-glucosamine 6-phosphate [extracellular space]

4026. MNXR188091_e
   alpha-D-glucosamine 6-phosphate [cytosol] + 2 phosphate [extracellular space] ⇌ 2 phosphate [cytosol] + alpha-D-glucosamine 6-phosphate [extracellular space]

4027. MNXR137126_e
   H(+) [cytosol] + erythritol [cytosol] ⇌ H(+) [extracellular space] + erythritol [extracellular space]

4028. MNXR178796_e
   erythritol [cytosol] ⇌ erythritol [extracellular space]

4029. MNXR178987_e
   H(+) [cytosol] + ADP [cytosol] + erythritol [cytosol] + phosphate [cytosol] ⇌ ATP [cytosol] + H2O [cytosol] + erythritol [extracellular space]

4030. MNXR137127_e
   H(+) [cytosol] + melezitose [cytosol] ⇌ H(+) [extracellular space] + melezitose [extracellular space]

4031. MNXR174843_e
   H(+) [cytosol] + melezitose [cytosol] + ADP [cytosol] + phosphate [cytosol] ⇌ ATP [cytosol] + H2O [cytosol] + melezitose [extracellular space]

4032. MNXR137128_e
   H(+) [cytosol] + L-xylofuranose [cytosol] ⇌ H(+) [extracellular space] + L-xylofuranose [extracellular space]

4033. MNXR137129_e
   7 H(+) [cytosol] + gelatin [extracellular space] ⇌ gelatin [cytosol] + 7 H(+) [extracellular space]

4034. MNXR137131_e
   H(+) [cytosol] + L-arabinitol [cytosol] ⇌ H(+) [extracellular space] + L-arabinitol [extracellular space]

4035. MNXR152735_e
   L-arabinitol [cytosol] ⇌ L-arabinitol [extracellular space]

4036. MNXR178992_e
   H(+) [cytosol] + ADP [cytosol] + L-arabinitol [cytosol] + phosphate [cytosol] ⇌ ATP [cytosol] + H2O [cytosol] + L-arabinitol [extracellular space]

4037. MNXR137132_e
   H(+) [cytosol] + L-sorbopyranose [cytosol] ⇌ H(+) [extracellular space] + L-sorbopyranose [extracellular space]

4038. MNXR146463_e
   L-sorbopyranose [cytosol] ⇌ L-sorbopyranose [extracellular space]

4039. MNXR174754_e
   H(+) [cytosol] + L-sorbopyranose [cytosol] + ADP [cytosol] + phosphate [cytosol] ⇌ ATP [cytosol] + H2O [cytosol] + L-sorbopyranose [extracellular space]

4040. MNXR137134_e
   H(+) [cytosol] + Glycogen [cytosol] ⇌ H(+) [extracellular space] + Glycogen [extracellular space]

4041. MNXR145031_e
   Glycogen [cytosol] ⇌ Glycogen [extracellular space]

4042. MNXR137135_e
   H(+) [cytosol] + L-alanyl-L-aspartate [cytosol] ⇌ H(+) [extracellular space] + L-alanyl-L-aspartate [extracellular space]

4043. MNXR142920_e
   L-alanyl-L-aspartate [cytosol] ⇌ L-alanyl-L-aspartate [extracellular space]

4044. MNXR97467_e
   H(+) [cytosol] + ADP [cytosol] + L-alanyl-L-aspartate [cytosol] + phosphate [cytosol] ⇌ ATP [cytosol] + H2O [cytosol] + L-alanyl-L-aspartate [extracellular space]

4045. MNXR137136_e
   H(+) [cytosol] + (2S)-2-aminobutanoate [cytosol] ⇌ H(+) [extracellular space] + (2S)-2-aminobutanoate [extracellular space]

4046. MNXR154937_e
   (2S)-2-aminobutanoate [cytosol] ⇌ (2S)-2-aminobutanoate [extracellular space]

4047. MNXR137137_e
   H(+) [cytosol] + N-acetyl-D-glucosamine [cytosol] ⇌ H(+) [extracellular space] + N-acetyl-D-glucosamine [extracellular space]

4048. MNXR192633_e
   N-acetyl-D-glucosamine [cytosol] ⇌ N-acetyl-D-glucosamine [extracellular space]

4049. MNXR137138_e
   H(+) [cytosol] + Carbon [extracellular space] ⇌ Carbon [cytosol] + H(+) [extracellular space]

4050. MNXR137139_e
   Acyl-CoA [cytosol] ⇌ Acyl-CoA [extracellular space]

4051. MNXR137158_e
   H(+) [cytosol] + ADP [cytosol] + Gly-Cys [cytosol] + phosphate [cytosol] ⇌ ATP [cytosol] + H2O [cytosol] + Gly-Cys [extracellular space]

4052. MNXR137161_e
   H(+) [cytosol] + ADP [cytosol] + Gly-Tyr [cytosol] + phosphate [cytosol] ⇌ ATP [cytosol] + H2O [cytosol] + Gly-Tyr [extracellular space]

4053. MNXR137162_e
   H(+) [cytosol] + ADP [cytosol] + phosphate [cytosol] + ATP [extracellular space] ⇌ ATP [cytosol] + H(+) [extracellular space] + ADP [extracellular space] + phosphate [extracellular space]

4054. MNXR137169_e
   4,4-dimethylzymosterol [cytosol] ⇌ 4,4-dimethylzymosterol [extracellular space]

4055. MNXR137170_e
   5alpha-ergosta-7,22-dien-3beta-ol [cytosol] ⇌ 5alpha-ergosta-7,22-dien-3beta-ol [extracellular space]

4056. MNXR137257_e
   glycerophosphatidylcholine [cytosol] ⇌ glycerophosphatidylcholine [extracellular space]

4057. MNXR137258_e
   glycerophosphatidyl-D-myo-inositol [cytosol] ⇌ glycerophosphatidyl-D-myo-inositol [extracellular space]

4058. MNXR137264_e
   protoporphyrin IX [cytosol] ⇌ protoporphyrinogen IX [cytosol] + O2 [extracellular space]

4059. MNXR103127_e
   protoporphyrinogen IX [cytosol] ⇌ protoporphyrinogen IX [extracellular space]

4060. MNXR137363_e
   (2R,3S)-3-isopropylmalate [cytosol] ⇌ (2R,3S)-3-isopropylmalate [extracellular space]

4061. MNXR137365_e
   (4R,5S)-dethiobiotin [cytosol] ⇌ (4R,5S)-dethiobiotin [extracellular space]

4062. MNXR137366_e
   methyl glucoside [cytosol] ⇌ methyl glucoside [extracellular space]

4063. MNXR137367_e
   keto-D-sorbose [cytosol] ⇌ keto-D-sorbose [extracellular space]

4064. MNXR174755_e
   H(+) [cytosol] + ADP [cytosol] + keto-D-sorbose [cytosol] + phosphate [cytosol] ⇌ ATP [cytosol] + H2O [cytosol] + keto-D-sorbose [extracellular space]

4065. MNXR178903_e
   H(+) [cytosol] + keto-D-sorbose [cytosol] ⇌ H(+) [extracellular space] + keto-D-sorbose [extracellular space]

4066. MNXR137368_e
   H(+) [cytosol] + beta-D-fucose [cytosol] ⇌ H(+) [extracellular space] + beta-D-fucose [extracellular space]

4067. MNXR174728_e
   H(+) [cytosol] + ADP [cytosol] + beta-D-fucose [cytosol] + phosphate [cytosol] ⇌ ATP [cytosol] + H2O [cytosol] + beta-D-fucose [extracellular space]

4068. MNXR137370_e
   H(+) [cytosol] + Glucosamine [cytosol] ⇌ H(+) [extracellular space] + Glucosamine [extracellular space]

4069. MNXR137371_e
   H(+) [cytosol] + alpha-D-rhamnose [cytosol] ⇌ H(+) [extracellular space] + alpha-D-rhamnose [extracellular space]

4070. MNXR174734_e
   H(+) [cytosol] + alpha-D-rhamnose [cytosol] + ADP [cytosol] + phosphate [cytosol] ⇌ ATP [cytosol] + H2O [cytosol] + alpha-D-rhamnose [extracellular space]

4071. MNXR137373_e
   tetradecanoyl-9-ene-acid [cytosol] ⇌ tetradecanoyl-9-ene-acid [extracellular space]

4072. MNXR137374_e
   hexadecanoyl-9-ene-acid [cytosol] ⇌ hexadecanoyl-9-ene-acid [extracellular space]

4073. MNXR137389_e
   Acetyl-ACP [cytosol] ⇌ Acetyl-ACP [extracellular space]

4074. MNXR137390_e
   Butyryl-ACP [cytosol] ⇌ Butyryl-ACP [extracellular space]

4075. MNXR137391_e
   Hexanoyl-ACP [cytosol] ⇌ Hexanoyl-ACP [extracellular space]

4076. MNXR137392_e
   Octanoyl-ACP [cytosol] ⇌ Octanoyl-ACP [extracellular space]

4077. MNXR137393_e
   Decanoyl-ACP [cytosol] ⇌ Decanoyl-ACP [extracellular space]

4078. MNXR137395_e
   stearoyl-ACP [cytosol] ⇌ stearoyl-ACP [extracellular space]

4079. MNXR137396_e
   C24-acid [cytosol] ⇌ C24-CoA [extracellular space]

4080. MNXR137397_e
   C26-acid [cytosol] ⇌ C26-acid [extracellular space]

4081. MNXR137412_e
   N-tetracosanoylsphinganine [cytosol] ⇌ N-tetracosanoylsphinganine [extracellular space]

4082. MNXR137413_e
   N-hexacosanoylsphinganine [cytosol] ⇌ N-hexacosanoylsphinganine [extracellular space]

4083. MNXR137414_e
   N-tetracosanoyl-(4R)-hydroxysphinganine [cytosol] ⇌ N-tetracosanoyl-(4R)-hydroxysphinganine [extracellular space]

4084. MNXR137415_e
   N-hexacosanoyl-(4R)-hydroxysphinganine [cytosol] ⇌ N-hexacosanoyl-(4R)-hydroxysphinganine [extracellular space]

4085. MNXR137452_e
   N,N-bisformyl-dityrosine [cytosol] ⇌ N,N-bisformyl-dityrosine [extracellular space]

4086. MNXR137454_e
   octadecadienoate (n-C18:2) [cytosol] ⇌ octadecadienoate (n-C18:2) [extracellular space]

4087. MNXR137520_e
   H(+) [cytosol] + heptadecanoate (C17:0) [cytosol] ⇌ H(+) [extracellular space] + heptadecanoate (C17:0) [extracellular space]

4088. MNXR137704_e
   isoprene [cytosol] ⇌ isoprene [extracellular space]

4089. MNXR137712_e
   S-(5-deoxy-beta-D-ribos-5-yl)-L-homocysteine [cytosol] ⇌ S-(5-deoxy-beta-D-ribos-5-yl)-L-homocysteine [extracellular space]

4090. MNXR137713_e
   1-deoxy-L-glycero-tetrulose 4-phosphate [cytosol] ⇌ 1-deoxy-L-glycero-tetrulose 4-phosphate [extracellular space]

4091. MNXR137714_e
   2 H(+) [cytosol] + 3'-dephospho-CoA [cytosol] ⇌ 2 H(+) [extracellular space] + 3'-dephospho-CoA [extracellular space]

4092. MNXR182554_e
   3'-dephospho-CoA [cytosol] + CoA [cytosol] ⇌ 3'-dephospho-CoA [extracellular space] + CoA [extracellular space]

4093. MNXR97764_e
   3'-dephospho-CoA [cytosol] ⇌ 3'-dephospho-CoA [extracellular space]

4094. MNXR137750_e
   H(+) [cytosol] + ADP [cytosol] + N-formyl-L-methionine [cytosol] + phosphate [cytosol] ⇌ ATP [cytosol] + H2O [cytosol] + N-formyl-L-methionine [extracellular space]

4095. MNXR137769_e
   H(+) [cytosol] + cis,cis-muconate [cytosol] ⇌ H(+) [extracellular space] + cis,cis-muconate [extracellular space]

4096. MNXR137778_e
   H(+) [cytosol] + 2-oxohexanedioic acid [cytosol] ⇌ H(+) [extracellular space] + 2-oxohexanedioic acid [extracellular space]

4097. MNXR137788_e
   Pseudomonas aeruginosa A-band lipopolysaccharide [cytosol] + H(+) [extracellular space] + ADP [extracellular space] + phosphate [extracellular space] ⇌ Pseudomonas aeruginosa A-band lipopolysaccharide [extracellular space] + ATP [extracellular space] + H2O [extracellular space]

4098. MNXR137799_e
   H(+) [cytosol] + ADP [cytosol] + Peptide [cytosol] + phosphate [cytosol] ⇌ ATP [cytosol] + H2O [cytosol] + Peptide [extracellular space]

4099. MNXR145942_e
   H(+) [cytosol] + Peptide [cytosol] ⇌ H(+) [extracellular space] + Peptide [extracellular space]

4100. MNXR137832_e
   2-heptyl-3-hydroxy-4(1H)-quinolone [cytosol] ⇌ 2-heptyl-3-hydroxy-4(1H)-quinolone [extracellular space]

4101. MNXR137925_e
   4 H(+) [cytosol] + 2 cytochrome-bd-ox [extracellular space] + 2 H2O [extracellular space] ⇌ 4 H(+) [extracellular space] + 2 cytochrome-bd-red [extracellular space] + O2 [extracellular space]

4102. MNXR137927_e
   2 H(+) [cytosol] + cytochrome-bo-ox [cytosol] + ubiquinol-8 [cytosol] ⇌ cytochrome-bo-red [cytosol] + ubiquinone-8 [cytosol] + 2 H(+) [extracellular space]

4103. MNXR137928_e
   4 H(+) [cytosol] + 2 cytochrome-bo-ox [extracellular space] + 2 H2O [extracellular space] ⇌ 4 H(+) [extracellular space] + 2 cytochrome-bo-red [extracellular space] + O2 [extracellular space]

Subsystem: Transport